Drug metabolism - other enzymes in Enterococcus hirae
Subsystem of 1354.41 (emmamglass/PATHGENN), a genome-scale metabolic model of Enterococcus hirae. It holds 8 reactions and 11 genes.
The model file names no subsystems; reactions are grouped by the subsystem or pathway that their identifiers have in BiGG, VMH, KEGG or MetaCyc, so a group may be only a fragment of its pathway.
The model names genes by KEGG entries, such as dau:Daud_2046. These are probably homologs, not this organism's own genes.

1. 5'-deoxy-5-fluorocytidine aminohydrolase (rxn11749_c), EC 3.5.4.5
   5'-Deoxy-5-fluorocytidine + H2O + H+ <=> Doxifluridine + NH3  (cytosol)
   Genes: dau:Daud_2046 or sagp:V193_04415 or ehr:EHR_04695

2. ATP:5-fluorodeoxyuridine 5'-phosphotransferase (rxn11761_c), EC 2.7.1.21
   Floxuridine + ATP <=> 5-Fluorodeoxyuridine monophosphate + ADP + H+  (cytosol)
   Genes: ehr:EHR_01990

3. ATP:5-fluorouridine 5'-phosphotransferase (rxn11760_c), EC 2.7.1.48
   5-Fluorouridine + ATP <=> 5-Fluorouridine monophosphate + ADP + H+  (cytosol)
   Genes: ehr:EHR_03945

4. 6-Methylthiopurine 5'-Monophosphate Ribonucleotide:Diphosphate Phospho-D-Ribosyltransferase (rxn11766_c), EC 2.4.2.8
   6-Methylmercaptopurine + PRPP <=> 6-Methylthioinosine-5'-monophosphate + PPi + H+  (cytosol)
   Genes: ehr:EHR_05800

5. 6-Thioinosine 5'-Monophosphate:Diphosphate Phospho-D-Ribosyltransferase (rxn11765_c), EC 2.4.2.8
   Mercaptopurine + PRPP <=> 6-Thioinosine 5'-monophosphate + PPi + H+  (cytosol)
   Genes: ehr:EHR_05800

6. 6-thioinosine 5'-monophosphate:NAD+ oxidoreductase (rxn11768_c), EC 1.1.1.205
   6-Thioinosine 5'-monophosphate + H2O + NAD <=> 6-Thioxanthine 5'-monophosphate + NADH + H+  (cytosol)
   Genes: ton:TON_1884 or ehr:EHR_04990 or mla:Mlab_1382

7. 6-Thioxanthine 5'-Monophosphate:L-Glutamine Amido-Ligase (Amp-Forming) (rxn11772_c), EC 6.3.5.2
   L-Glutamine + 6-Thioxanthine 5'-monophosphate + H2O + ATP <=> 6-Thioguanosine monophosphate + L-Glutamate + PPi + AMP + 3 H+  (cytosol)
   Genes: lsz:JCM16776_0247 or ehr:EHR_04745

8. 6-Thioguanosine Monophosphate:Diphosphate Phospho-D-Ribosyltransferase (rxn11773_c), EC 2.4.2.8
   Thioguanine + PRPP <=> PPi + H+ + 6-Thioguanosine monophosphate  (cytosol)
   Genes: ehr:EHR_05800

Genes: lsz:JCM16776_0247, ehr:EHR_04745, ton:TON_1884, ehr:EHR_04990, mla:Mlab_1382, dau:Daud_2046, sagp:V193_04415, ehr:EHR_04695, ehr:EHR_01990, ehr:EHR_03945, ehr:EHR_05800